One subsystem of Lactobacillus delbrueckii subsp. bulgaricus CNCM I-1632 (Tjmoutinho/Lactobacillus), a genome-scale metabolic model of Lactobacillus delbrueckii subsp. bulgaricus: 6 reactions and 1 gene.
The model file names no subsystems; reactions are grouped by the subsystem or pathway that their identifiers have in BiGG, VMH, KEGG or MetaCyc, so a group may be only a fragment of its pathway.

- Acetyl-CoA + Hexanoyl-CoA ⇌ CoA + 3-Oxooctanoyl-CoA in the cytosol. Hexanoyl-CoA:acetyl-CoA C-acyltransferase (EC 2.3.1.16), encoded by 1042399_._3_._peg_._868.
- Acetyl-CoA + Octanoyl-CoA ⇌ CoA + 3-Oxodecanoyl-CoA in the cytosol. Octanoyl-CoA:acetyl-CoA C-acyltransferase (EC 2.3.1.16), encoded by 1042399_._3_._peg_._868.
- Acetyl-CoA + Myristoyl-CoA ⇌ CoA + 3-Oxopalmitoyl-CoA in the cytosol. myristoyl-CoA:acetylCoA C-myristoyltransferase (EC 2.3.1.155, 2.3.1.16), encoded by 1042399_._3_._peg_._868.
- Acetyl-CoA + Decanoyl-CoA ⇌ CoA + 3-Oxododecanoyl-CoA in the cytosol. Decanoyl-CoA:acetyl-CoA C-acyltransferase (EC 2.3.1.16), encoded by 1042399_._3_._peg_._868.
- Acetyl-CoA + Butyryl-CoA ⇌ CoA + 3-Oxohexanoyl-CoA in the cytosol. butanoyl-CoA:acetyl-CoA C-butanoyltransferase (EC 2.3.1.16, 2.3.1.9), encoded by 1042399_._3_._peg_._868 or 1042399_._3_._peg_._868.
- Acetyl-CoA + Lauroyl-CoA ⇌ CoA + 3-Oxotetradecanoyl-CoA in the cytosol. Lauroyl-CoA:acetyl-CoA C-acyltransferase (EC 2.3.1.16), encoded by 1042399_._3_._peg_._868.

Subsystem: Fatty acid elongation